A KEGG organism pathway
Organism: Serratia sp. B1 (Prokaryotes > Bacteria > Enterobacteria > Serratia)
Genes are placed on KEGG's reference pathway by orthology. The organism may not use every step.
Only part of this genome's gene assignments is listed here.

Reaction sequence 1
Step 1: D-Fructose 6-phosphate + D-Glyceraldehyde 3-phosphate <=> D-Erythrose 4-phosphate + D-Xylulose 5-phosphate (R01067, EC 2.2.1.1). Catalysed by transketolase: tkt (QEP77_04400).
Step 2: D-Erythrose 4-phosphate + D-Fructose 6-phosphate <=> Sedoheptulose 7-phosphate + D-Glyceraldehyde 3-phosphate. Sedoheptulose 7-phosphate + D-Glyceraldehyde 3-phosphate <=> D-Erythrose 4-phosphate + D-Fructose 6-phosphate (R08575, EC 2.2.1.2). Catalysed by transaldolase: tal (QEP77_04405), tal (QEP77_19745).
Step 3: Sedoheptulose 7-phosphate + D-Glyceraldehyde 3-phosphate <=> D-Ribose 5-phosphate + D-Xylulose 5-phosphate (R01641, EC 2.2.1.1). Catalysed by transketolase: tkt.
Step 4: D-Xylulose 5-phosphate <=> D-Ribulose 5-phosphate. D-Ribulose 5-phosphate <=> D-Xylulose 5-phosphate (R01529, EC 5.1.3.1). Catalysed by ribulose-phosphate 3-epimerase: rpe (QEP77_24615).
Step 5: D-Ribulose 5-phosphate <=> D-Ribose 5-phosphate. D-Ribose 5-phosphate <=> D-Ribulose 5-phosphate (R01056, EC 5.3.1.6). Catalysed by ribose 5-phosphate isomerase A: rpiA (QEP77_02105).

Reaction sequence 2 (genes listed for only part of it)
Step 1: beta-D-Glucose 6-phosphate => D-Glucono-1,5-lactone 6-phosphate. Reaction R02736 or R10907.
Step 2: D-Glucono-1,5-lactone 6-phosphate => 6-Phospho-D-gluconate. D-Glucono-1,5-lactone 6-phosphate + H2O <=> 6-Phospho-D-gluconate (R02035, EC 3.1.1.31). Catalysed by 6-phosphogluconolactonase: QEP77_01540.
Step 3: 6-Phospho-D-gluconate => D-Ribulose 5-phosphate. 6-Phospho-D-gluconate + NADP+ <=> D-Ribulose 5-phosphate + CO2 + NADPH + H+ (R01528, EC 1.1.1.44). Catalysed by 6-phosphogluconate dehydrogenase: gndA (QEP77_14510). Alternatively: 6-Phospho-D-gluconate + NAD+ <=> D-Ribulose 5-phosphate + CO2 + NADH + H+ (R10221, EC 1.1.1.343). Catalysed by 6-phosphogluconate dehydrogenase: gndA.
Step 4: D-Ribulose 5-phosphate <=> D-Xylulose 5-phosphate. Reaction R01529 (rpe), as in step 4 of reaction sequence 1.
Step 5: From the product of step 3: D-Ribulose 5-phosphate <=> D-Ribose 5-phosphate. Reaction R01056 (rpiA), as in step 5 of reaction sequence 1.
Step 6: D-Ribose 5-phosphate + D-Xylulose 5-phosphate <=> Sedoheptulose 7-phosphate + D-Glyceraldehyde 3-phosphate. Reaction R01641 (tkt), as in step 3 of reaction sequence 1.
Step 7: Sedoheptulose 7-phosphate + D-Glyceraldehyde 3-phosphate <=> D-Erythrose 4-phosphate + D-Fructose 6-phosphate. Reaction R08575 (tal), as in step 2 of reaction sequence 1.
Step 8: D-Erythrose 4-phosphate + D-Xylulose 5-phosphate <=> D-Fructose 6-phosphate + D-Glyceraldehyde 3-phosphate. Reaction R01067 (tkt), as in step 1 of reaction sequence 1.
Step 9: D-Fructose 6-phosphate <=> alpha-D-Glucose 6-phosphate. alpha-D-Glucose 6-phosphate <=> D-Fructose 6-phosphate (R13199, EC 5.3.1.9). Catalysed by glucose-6-phosphate isomerase: pgi (QEP77_25210).
Step 10: alpha-D-Glucose 6-phosphate <=> beta-D-Glucose 6-phosphate (R02739, EC 5.3.1.9). Catalysed by glucose-6-phosphate isomerase: pgi.

Reaction sequence 3 (genes listed for only part of it)
Step 1: D-Ribulose 5-phosphate + Formaldehyde <=> D-arabino-Hex-3-ulose 6-phosphate. Reaction R05338.
Step 2: D-arabino-Hex-3-ulose 6-phosphate <=> D-Fructose 6-phosphate. Reaction R05339.
Step 3: D-Fructose 6-phosphate => D-Fructose 1,6-bisphosphate. ATP + D-Fructose 6-phosphate <=> ADP + D-Fructose 1,6-bisphosphate (R00756, EC 2.7.1.11). Catalysed by 6-phosphofructokinase 1: pfkA (QEP77_23595).
Step 4: D-Fructose 1,6-bisphosphate <=> D-Glyceraldehyde 3-phosphate. D-Fructose 1,6-bisphosphate <=> Glycerone phosphate + D-Glyceraldehyde 3-phosphate (R01068, EC 4.1.2.13). Catalysed by fructose-bisphosphate aldolase, class II: fbaA (QEP77_02050); fructose-bisphosphate aldolase, class I: fbaB (QEP77_04045).

Further reactions
  6-Phospho-D-gluconate => 2-Dehydro-3-deoxy-6-phospho-D-gluconate. 6-Phospho-D-gluconate <=> 2-Dehydro-3-deoxy-6-phospho-D-gluconate + H2O (R02036, EC 4.2.1.12). Catalysed by phosphogluconate dehydratase: edd (QEP77_25125).
  D-Ribose 5-phosphate <=> 5-Phospho-alpha-D-ribose 1-diphosphate. ATP + D-Ribose 5-phosphate <=> AMP + 5-Phospho-alpha-D-ribose 1-diphosphate (R01049, EC 2.7.6.1). Catalysed by ribose-phosphate pyrophosphokinase: prs (QEP77_12555).
  D-Fructose 1,6-bisphosphate => D-Fructose 6-phosphate. D-Fructose 1,6-bisphosphate + H2O <=> D-Fructose 6-phosphate + Orthophosphate (R00762, EC 3.1.3.11). Catalysed by fructose-1,6-bisphosphatase II: glpX (QEP77_23635); fructose-1,6-bisphosphatase I: fbp (QEP77_21090).
  alpha-D-Glucose 6-phosphate <=> beta-D-Fructose 6-phosphate (R02740, EC 5.3.1.9). Catalysed by glucose-6-phosphate isomerase: pgi.
  D-Gluconic acid => 6-Phospho-D-gluconate. ATP + D-Gluconic acid <=> ADP + 6-Phospho-D-gluconate (R01737, EC 2.7.1.12). Catalysed by gluconokinase: gntK (QEP77_24335), gntK (QEP77_25135).
  D-Gluconic acid <=> 2-Keto-D-gluconic acid. D-Gluconic acid + NADP+ <=> 2-Keto-D-gluconic acid + NADPH + H+ (R01739, EC 1.1.1.215). Catalysed by glyoxylate/hydroxypyruvate/2-ketogluconate reductase: ghrB (QEP77_22850).
  D-Ribose <=> D-Ribose 5-phosphate. ATP + D-Ribose <=> ADP + D-Ribose 5-phosphate (R01051, EC 2.7.1.15). Catalysed by ribokinase: rbsK (QEP77_23180).
  alpha-D-Ribose 1-phosphate <=> D-Ribose 5-phosphate (R01057, EC 5.4.2.2, 5.4.2.7). Catalysed by phosphoglucomutase: pgm (QEP77_16535); phosphopentomutase: deoB (QEP77_19885).
  2-Deoxy-D-ribose 1-phosphate <=> 2-Deoxy-D-ribose 5-phosphate (R02749, EC 5.4.2.7). Catalysed by phosphopentomutase: deoB.
  2-Deoxy-D-ribose 5-phosphate <=> D-Glyceraldehyde 3-phosphate. 2-Deoxy-D-ribose 5-phosphate <=> D-Glyceraldehyde 3-phosphate + Acetaldehyde (R01066, EC 4.1.2.4). Catalysed by deoxyribose-phosphate aldolase: deoC (QEP77_14260), deoC (QEP77_19895).
  Deoxyribose <=> 2-Deoxy-D-ribose 5-phosphate. 2-Deoxy-D-ribose 5-phosphate + ADP <=> Deoxyribose + ATP (R02750, EC 2.7.1.15). Catalysed by ribokinase: rbsK.
  D-Ribose 1,5-bisphosphate => 5-Phospho-alpha-D-ribose 1-diphosphate. D-Ribose 1,5-bisphosphate + ATP <=> 5-Phospho-alpha-D-ribose 1-diphosphate + ADP (R06836, EC 2.7.4.23). Catalysed by ribose 1,5-bisphosphokinase: phnN (QEP77_20820).

The pathway described above: Pentose phosphate pathway - Serratia sp. B1
KEGG pathway serb00030
Class: Metabolism > Carbohydrate metabolism

Modules complete in this genome
  PRPP biosynthesis, ribose-5P => PRPP (M00005)
  Pentose phosphate pathway, non-oxidative phase, fructose-6P => ribose-5P (M00007)
